Inositol phosphate metabolism in Streptococcus agalactiae MRI Z1 038
Subsystem of AGORA2 Streptococcus agalactiae MRI Z1 038, a genome-scale metabolic model of Streptococcus agalactiae MRI Z1 038, version 2.01. It holds 6 reactions and 8 genes.

- ATP + myo-inositol 1,3,4,6-tetrakisphosphate(8-) => ADP + H+ + myo-inositol 1,3,4,5,6-pentakisphosphate(10-) in the cytosol. ATP:1D-Myo-Inositol-1, 3, 4, 6-Tetrakisphosphate 5-Phosphotransferase (EC 2.7.1.140), encoded by SAG0145_RS212275 or SAG0145_RS212240 or WP_000604245.1 or SAG0145_RS213070 or WP_003050760.1. Rhea 12720; KEGG R03478.
- H2O + myo-inositol hexakisphosphate(12-) <=> myo-inositol 1,3,4,5,6-pentakisphosphate(10-) + phosphate in the cytosol. myo-Inositol-hexakisphosphate 6-phosphohydrolase, encoded by SAG0145_RS218010.
- H2O + 1D-myo-inositol 1-phosphate(2-) => myo-inositol + phosphate in the cytosol. Myo-Inositol 1-Phosphatase (EC 3.1.3.25), encoded by SAG0145_RS212100. Rhea 27673; KEGG R01185; MetaNetX MNXR101570.
- H2O + 1D-myo-inositol 3-phosphate(2-) => myo-inositol + phosphate in the cytosol. Myo-Inositol 3-Phosphatase (EC 3.1.3.25), encoded by SAG0145_RS212100. Rhea 30742; KEGG R01187; MetaNetX MNXR101574.
- H2O + 1D-myo-inositol 4-phosphate(2-) => myo-inositol + phosphate in the cytosol. Myo-Inositol 4-Phosphatase (EC 3.1.3.25), encoded by SAG0145_RS212100. Rhea 30738; KEGG R01186; MetaNetX MNXR101579.
- ATP + 1-phosphatidyl-1D-myo-inositol 4-phosphate(3-) <=> ADP + H+ + phosphatidylinositol 4,5-bisphosphate in the cytosol. ATP:1-phosphatidyl-1D-myo-inositol-4-phosphate 5-phosphotransferase, encoded by QOR44_RS03075.

Genes: SAG0145_RS212275, SAG0145_RS212240, WP_000604245.1, SAG0145_RS213070, WP_003050760.1, SAG0145_RS212100, SAG0145_RS218010, QOR44_RS03075